# Metabolic pathways - Sulfuracidifex metallicus (part 2 of 4)
KEGG pathway smet01100
Organism: Sulfuracidifex metallicus (Prokaryotes > Archaea > Thermoproteota > Sulfuracidifex)
Derived from the reference map by orthology, which does not show that the pathway is active here.

UDP-GlcNAc biosynthesis, prokaryotes, Fru-6P => UDP-GlcNAc (module M00909, complete in this genome)
(2) D-Glucosamine 6-phosphate <=> alpha-D-Glucosamine 1-phosphate. alpha-D-Glucosamine 1-phosphate <=> D-Glucosamine 6-phosphate (R02060, EC 5.4.2.10). Catalysed by phosphogalactosamine/phosphoglucosamine mutase: glmM.
(3) alpha-D-Glucosamine 1-phosphate <=> N-Acetyl-alpha-D-glucosamine 1-phosphate. Acetyl-CoA + alpha-D-Glucosamine 1-phosphate <=> CoA + N-Acetyl-alpha-D-glucosamine 1-phosphate (R05332, EC 2.3.1.157). Catalysed by UDP-N-acetylglucosamine diphosphorylase / glucose-1-phosphate thymidylyltransferase / UDP-N-acetylgalactosamine diphosphorylase / glucosamine-1-phosphate N-acetyltransferase / galactosamine-1-phosphate N-acetyltransferase: spn.
(4) N-Acetyl-alpha-D-glucosamine 1-phosphate <=> UDP-N-acetyl-alpha-D-glucosamine. UTP + N-Acetyl-alpha-D-glucosamine 1-phosphate <=> Diphosphate + UDP-N-acetyl-alpha-D-glucosamine (R00416, EC 2.7.7.23). Catalysed by UDP-N-acetylglucosamine diphosphorylase / glucose-1-phosphate thymidylyltransferase / UDP-N-acetylgalactosamine diphosphorylase / glucosamine-1-phosphate N-acetyltransferase / galactosamine-1-phosphate N-acetyltransferase: spn.

C10-C20 isoprenoid biosynthesis, bacteria (module M00364, complete in this genome)
(1) Dimethylallyl diphosphate + Isopentenyl diphosphate <=> Geranyl diphosphate. Dimethylallyl diphosphate + Isopentenyl diphosphate <=> Diphosphate + Geranyl diphosphate (R01658, EC 2.5.1.1). Catalysed by geranylgeranyl diphosphate synthase, type I: gds (RQ359_002244).
(2) Geranyl diphosphate + Isopentenyl diphosphate <=> trans,trans-Farnesyl diphosphate. Geranyl diphosphate + Isopentenyl diphosphate <=> Diphosphate + trans,trans-Farnesyl diphosphate (R02003, EC 2.5.1.10). Catalysed by geranylgeranyl diphosphate synthase, type I: gds.
(3) trans,trans-Farnesyl diphosphate + Isopentenyl diphosphate <=> Geranylgeranyl diphosphate. trans,trans-Farnesyl diphosphate + Isopentenyl diphosphate <=> Diphosphate + Geranylgeranyl diphosphate (R02061, EC 2.5.1.29). Catalysed by geranylgeranyl diphosphate synthase, type I: gds.

Pentose phosphate pathway, archaea, fructose-6P => ribose-5P (module M00580, complete in this genome)
(1) D-Fructose 6-phosphate <=> D-arabino-Hex-3-ulose 6-phosphate. D-arabino-Hex-3-ulose 6-phosphate <=> D-Fructose 6-phosphate (R05339, EC 5.3.1.27). Catalysed by 6-phospho-3-hexuloisomerase: hxlB (RQ359_002324).
(2) D-arabino-Hex-3-ulose 6-phosphate <=> D-Ribulose 5-phosphate. D-Ribulose 5-phosphate + Formaldehyde <=> D-arabino-Hex-3-ulose 6-phosphate (R05338, EC 4.1.2.43). Catalysed by 3-hexulose-6-phosphate synthase: RQ359_002366.
(3) D-Ribulose 5-phosphate <=> D-Ribose 5-phosphate. D-Ribose 5-phosphate <=> D-Ribulose 5-phosphate (R01056, EC 5.3.1.6). Catalysed by ribose 5-phosphate isomerase A: rpiA (RQ359_000058).

Arginine biosynthesis, ornithine => arginine (module M00844, complete in this genome)
(1) Carbamoyl phosphate + L-Ornithine <=> L-Citrulline. Carbamoyl phosphate + L-Ornithine <=> Orthophosphate + L-Citrulline (R01398, EC 2.1.3.3). Catalysed by ornithine carbamoyltransferase: argF (RQ359_000783).
(2) L-Citrulline + L-Aspartate <=> N-(L-Arginino)succinate. ATP + L-Citrulline + L-Aspartate <=> AMP + Diphosphate + N-(L-Arginino)succinate (R01954, EC 6.3.4.5). Catalysed by argininosuccinate synthase: RQ359_000553.
(3) N-(L-Arginino)succinate <=> L-Arginine + Fumarate. N-(L-Arginino)succinate <=> Fumarate + L-Arginine (R01086, EC 4.3.2.1). Catalysed by argininosuccinate lyase: argH (RQ359_000552).

Assimilatory nitrate reduction, nitrate => ammonia (module M00531, complete in this genome)
(1) Nitrate <=> Nitrite. Nitrite + H2O + 2 Oxidized ferredoxin <=> Nitrate + 2 Reduced ferredoxin (R00791, EC 1.7.7.2). Catalysed by ferredoxin-nitrate reductase: RQ359_001972.
(2) Nitrite <=> Ammonia. Ammonia + 2 H2O + 6 Oxidized ferredoxin <=> Nitrite + 6 Reduced ferredoxin + 6 H+ (R00790, EC 1.7.7.1). Catalysed by ferredoxin-nitrite reductase: RQ359_001969.

Dicarboxylate-hydroxybutyrate cycle (module M00374, partly present)
(1) Acetyl-CoA <=> Pyruvate. 2 Reduced ferredoxin + Acetyl-CoA + CO2 + 2 H+ <=> 2 Oxidized ferredoxin + Pyruvate + CoA (R01196, EC 1.2.7.1, 1.2.7.11). Catalysed by pyruvate ferredoxin oxidoreductase beta subunit: RQ359_000909; pyruvate ferredoxin oxidoreductase delta subunit: RQ359_000911; pyruvate ferredoxin oxidoreductase gamma subunit: RQ359_000912; 2-oxoglutarate/2-oxoacid ferredoxin oxidoreductase subunit alpha: RQ359_002214; 2-oxoglutarate/2-oxoacid ferredoxin oxidoreductase subunit beta: RQ359_002215.
(2) Pyruvate <=> Phosphoenolpyruvate. ATP + Pyruvate + H2O <=> AMP + Phosphoenolpyruvate + Orthophosphate (R00199, EC 2.7.9.2). Catalysed by pyruvate, water dikinase: ppsA (RQ359_000792).
(3) Phosphoenolpyruvate <=> Oxaloacetate. Orthophosphate + Oxaloacetate <=> H2O + Phosphoenolpyruvate + CO2 (R00345, EC 4.1.1.31). Catalysed by phosphoenolpyruvate carboxylase: ppcA (RQ359_001670).
(4) Oxaloacetate <=> (S)-Malate. Reaction R00342 (RQ359_002014), as in step 10 of module M00009.
(5) (S)-Malate <=> Fumarate. Reaction R01082 (RQ359_001290), as in step 9 of module M00009.
(6) Fumarate <=> Succinate. Reaction R02164 (RQ359_001724, RQ359_001725, RQ359_001726, RQ359_001727), as in step 8 of module M00009.
(7) Succinate <=> Succinyl-CoA. Reaction R00405 (sucD, RQ359_001814), as in step 7 of module M00009.
(8) Succinyl-CoA <=> Succinate semialdehyde. Reaction R09280 (asd), as in step 10 of module M00375.
(9) Succinate semialdehyde <=> 4-Hydroxybutanoic acid. Reaction R09281 (RQ359_000463), as in step 11 of module M00375.
(10) 4-Hydroxybutanoic acid <=> 4-Hydroxybutyryl-CoA. Reaction R09279 (RQ359_000992, RQ359_000462), as in step 12 of module M00375.
(11) 4-Hydroxybutyryl-CoA <=> Crotonoyl-CoA. Reaction R10782 (RQ359_001001), as in step 13 of module M00375.
(12) Crotonoyl-CoA <=> (S)-3-Hydroxybutanoyl-CoA. Reaction R03026 (RQ359_001617), as in step 14 of module M00375.
(13) (S)-3-Hydroxybutanoyl-CoA <=> Acetoacetyl-CoA. Reaction R01975 (RQ359_001617), as in step 15 of module M00375.
(14) Acetoacetyl-CoA <=> Acetyl-CoA. Reaction R00238 (RQ359_000841, RQ359_001744), as in step 16 of module M00375.

Cobalamin biosynthesis, anaerobic, uroporphyrinogen III => sirohydrochlorin => cobyrinate a,c-diamide (module M00924, partly present)
(1) Uroporphyrinogen III <=> Precorrin 2. 2 S-Adenosyl-L-methionine + Uroporphyrinogen III <=> 2 S-Adenosyl-L-homocysteine + Precorrin 2 (R03194, EC 2.1.1.107). Catalysed by uroporphyrin-III C-methyltransferase: cobA (RQ359_001797).
(2) Precorrin 2 <=> Sirohydrochlorin. Precorrin 2 + NAD+ <=> Sirohydrochlorin + NADH + H+ (R03947, EC 1.3.1.76). Catalysed by precorrin-2 dehydrogenase: RQ359_002344.
(3) Sirohydrochlorin <=> Cobalt-sirohydrochlorin. Sirohydrochlorin + Cobalt ion <=> Cobalt-sirohydrochlorin + 2 H+ (R05807, EC 4.99.1.3). Catalysed by sirohydrochlorin cobaltochelatase: RQ359_000431.
(4) Cobalt-sirohydrochlorin <=> Cobalt-factor III. Cobalt-sirohydrochlorin + S-Adenosyl-L-methionine <=> Cobalt-factor III + S-Adenosyl-L-homocysteine (R05808, EC 2.1.1.151). Catalysed by precorrin-2/cobalt-factor-2 C20-methyltransferase: RQ359_000314.
(5) Cobalt-factor III <=> Cobalt-precorrin 4. S-Adenosyl-L-methionine + Cobalt-factor III + Reduced acceptor <=> S-Adenosyl-L-homocysteine + Cobalt-precorrin 4 + Acceptor (R11580, EC 2.1.1.272). Catalysed by precorrin-3B C17-methyltransferase / cobalt-factor III methyltransferase: RQ359_000317.
(6) Cobalt-precorrin 4 <=> Cobalt-precorrin 5A. Cobalt-precorrin 4 + S-Adenosyl-L-methionine <=> Cobalt-precorrin 5A + S-Adenosyl-L-homocysteine (R05810, EC 2.1.1.271). Catalysed by precorrin-4/cobalt-precorrin-4 C11-methyltransferase: cobM (RQ359_000313).
(7) Cobalt-precorrin 5A <=> Cobalt-precorrin 5B. Cobalt-precorrin 5A + H2O <=> Cobalt-precorrin 5B + Acetaldehyde (R07772, EC 3.7.1.12). Catalysed by cobalt-precorrin 5A hydrolase: cbiG (RQ359_000312), RQ359_002307.
(8) Cobalt-precorrin 5B <=> Cobalt-precorrin 6. Cobalt-precorrin 5B + S-Adenosyl-L-methionine <=> Cobalt-precorrin 6 + S-Adenosyl-L-homocysteine (R07773, EC 2.1.1.195). Catalysed by cobalt-precorrin-5B (C1)-methyltransferase: cbiD (RQ359_000316).
(9) Cobalt-precorrin 6 <=> Cobalt-dihydro-precorrin 6. Reaction R05812. No gene is listed for this step.
(10) Cobalt-dihydro-precorrin 6 <=> Cobalt-precorrin 7. Cobalt-dihydro-precorrin 6 + S-Adenosyl-L-methionine <=> Cobalt-precorrin 7 + S-Adenosyl-L-homocysteine + CO2 (R07774, EC 2.1.1.196). Catalysed by cobalt-precorrin-6B (C15)-methyltransferase: cbiT (RQ359_000315).
(11) Cobalt-precorrin 7 <=> Cobalt-precorrin 8. Cobalt-precorrin 7 + S-Adenosyl-L-methionine <=> Cobalt-precorrin 8 + S-Adenosyl-L-homocysteine (R07775, EC 2.1.1.289). Catalysed by cobalt-precorrin-7 (C5)-methyltransferase: cbiE (RQ359_000311).
(12) Cobalt-precorrin 8 <=> Cobyrinate (R05814, EC 5.4.99.60). Catalysed by precorrin-8X/cobalt-precorrin-8 methylmutase: RQ359_000318.
(13) Cobyrinate <=> Cob(II)yrinate a,c diamide. Cobyrinate + 2 L-Glutamine + 2 ATP + 2 H2O <=> Cob(II)yrinate a,c diamide + 2 L-Glutamate + 2 ADP + 2 Orthophosphate (R05815, EC 6.3.5.11). Catalysed by cobyrinic acid a,c-diamide synthase: RQ359_000436.

Valine/isoleucine biosynthesis, pyruvate => valine / 2-oxobutanoate => isoleucine (module M00019, partly present)
(1) Pyruvate <=> (S)-2-Acetolactate. (S)-2-Acetolactate + CO2 <=> 2 Pyruvate (R00226, EC 2.2.1.6). Catalysed by acetolactate synthase I/II/III large subunit: RQ359_000612, RQ359_002069.
(2) (S)-2-Acetolactate <=> 3-Hydroxy-3-methyl-2-oxobutanoic acid (R05071, EC 1.1.1.86). Catalysed by ketol-acid reductoisomerase: ilvC (RQ359_000614).
(3) 3-Hydroxy-3-methyl-2-oxobutanoic acid => (R)-2,3-Dihydroxy-3-methylbutanoate. (R)-2,3-Dihydroxy-3-methylbutanoate + NADP+ <=> 3-Hydroxy-3-methyl-2-oxobutanoic acid + NADPH + H+ (R04440, EC 1.1.1.86). Catalysed by ketol-acid reductoisomerase: ilvC.
- Alternative to steps 2-3: (S)-2-Acetolactate => (R)-2,3-Dihydroxy-3-methylbutanoate. (R)-2,3-Dihydroxy-3-methylbutanoate + NADP+ <=> (S)-2-Acetolactate + NADPH + H+ (R04439, EC 1.1.1.86). Catalysed by ketol-acid reductoisomerase: ilvC.
(4) (R)-2,3-Dihydroxy-3-methylbutanoate <=> 3-Methyl-2-oxobutanoic acid. (R)-2,3-Dihydroxy-3-methylbutanoate <=> 3-Methyl-2-oxobutanoic acid + H2O (R04441, EC 4.2.1.9). Catalysed by dihydroxy-acid dehydratase: ilvD (RQ359_001519).
(5) 3-Methyl-2-oxobutanoic acid <=> L-Valine. Reaction R01214. No gene is listed for this step.
(6) New starting compound: 2-Oxobutanoate <=> (S)-2-Aceto-2-hydroxybutanoate. Pyruvate + 2-Oxobutanoate <=> (S)-2-Aceto-2-hydroxybutanoate + CO2 (R08648, EC 2.2.1.6). Catalysed by acetolactate synthase I/II/III large subunit: RQ359_000612, RQ359_002069.
(7) (S)-2-Aceto-2-hydroxybutanoate <=> (R)-3-Hydroxy-3-methyl-2-oxopentanoate (R05069, EC 1.1.1.86). Catalysed by ketol-acid reductoisomerase: ilvC.
(8) (R)-3-Hydroxy-3-methyl-2-oxopentanoate => (R)-2,3-Dihydroxy-3-methylpentanoate. (R)-2,3-Dihydroxy-3-methylpentanoate + NADP+ <=> (R)-3-Hydroxy-3-methyl-2-oxopentanoate + NADPH + H+ (R05068, EC 1.1.1.86). Catalysed by ketol-acid reductoisomerase: ilvC.
(9) (R)-2,3-Dihydroxy-3-methylpentanoate <=> (S)-3-Methyl-2-oxopentanoic acid. (R)-2,3-Dihydroxy-3-methylpentanoate <=> (S)-3-Methyl-2-oxopentanoic acid + H2O (R05070, EC 4.2.1.9). Catalysed by dihydroxy-acid dehydratase: ilvD.
(10) (S)-3-Methyl-2-oxopentanoic acid <=> L-Isoleucine. Reaction R02199. No gene is listed for this step.

De novo purine biosynthesis, PRPP + glutamine => IMP (module M00048, partly present)
(1) 5-Phospho-alpha-D-ribose 1-diphosphate + L-Glutamine <=> 5-Phosphoribosylamine. 5-Phosphoribosylamine + Diphosphate + L-Glutamate <=> L-Glutamine + 5-Phospho-alpha-D-ribose 1-diphosphate + H2O (R01072, EC 2.4.2.14). Catalysed by amidophosphoribosyltransferase: RQ359_000558, purF (RQ359_000559).
(2) 5-Phosphoribosylamine <=> 5'-Phosphoribosylglycinamide. ATP + 5-Phosphoribosylamine + Glycine <=> ADP + Orthophosphate + 5'-Phosphoribosylglycinamide (R04144, EC 6.3.4.13). Catalysed by phosphoribosylamine---glycine ligase: purD (RQ359_000557).
(3) 5'-Phosphoribosylglycinamide <=> 5'-Phosphoribosyl-N-formylglycinamide. Reaction R04325 or R06974. No gene is listed for this step.
(4) 5'-Phosphoribosyl-N-formylglycinamide <=> 2-(Formamido)-N1-(5'-phosphoribosyl)acetamidine. ATP + 5'-Phosphoribosyl-N-formylglycinamide + L-Glutamine + H2O <=> ADP + Orthophosphate + 2-(Formamido)-N1-(5'-phosphoribosyl)acetamidine + L-Glutamate (R04463, EC 6.3.5.3). Catalysed by phosphoribosylformylglycinamidine synthase subunit PurS: RQ359_000562; phosphoribosylformylglycinamidine synthase subunit PurQ / glutaminase: purQ (RQ359_000561); phosphoribosylformylglycinamidine synthase subunit PurL: purL (RQ359_000560).
(5) 2-(Formamido)-N1-(5'-phosphoribosyl)acetamidine <=> Aminoimidazole ribotide. ATP + 2-(Formamido)-N1-(5'-phosphoribosyl)acetamidine <=> ADP + Orthophosphate + Aminoimidazole ribotide (R04208, EC 6.3.3.1). Catalysed by phosphoribosylformylglycinamidine cyclo-ligase: purM (RQ359_000556).
(6) Aminoimidazole ribotide <=> 5-Carboxyamino-1-(5-phospho-D-ribosyl)imidazole. ATP + Aminoimidazole ribotide + HCO3- <=> ADP + Orthophosphate + 5-Carboxyamino-1-(5-phospho-D-ribosyl)imidazole (R07404, EC 6.3.4.18). Catalysed by 5-(carboxyamino)imidazole ribonucleotide synthase: RQ359_001322.
(7) 5-Carboxyamino-1-(5-phospho-D-ribosyl)imidazole <=> 1-(5-Phospho-D-ribosyl)-5-amino-4-imidazolecarboxylate (R07405, EC 5.4.99.18). Catalysed by 5-(carboxyamino)imidazole ribonucleotide mutase: purE (RQ359_001321).
(8) 1-(5-Phospho-D-ribosyl)-5-amino-4-imidazolecarboxylate <=> 1-(5'-Phosphoribosyl)-5-amino-4-(N-succinocarboxamide)-imidazole. ATP + 1-(5-Phospho-D-ribosyl)-5-amino-4-imidazolecarboxylate + L-Aspartate <=> ADP + Orthophosphate + 1-(5'-Phosphoribosyl)-5-amino-4-(N-succinocarboxamide)-imidazole (R04591, EC 6.3.2.6). Catalysed by phosphoribosylaminoimidazole-succinocarboxamide synthase: RQ359_000563.
(9) 1-(5'-Phosphoribosyl)-5-amino-4-(N-succinocarboxamide)-imidazole <=> 1-(5'-Phosphoribosyl)-5-amino-4-imidazolecarboxamide. 1-(5'-Phosphoribosyl)-5-amino-4-(N-succinocarboxamide)-imidazole <=> Fumarate + 1-(5'-Phosphoribosyl)-5-amino-4-imidazolecarboxamide (R04559, EC 4.3.2.2). Catalysed by adenylosuccinate lyase: purB.
(10) 1-(5'-Phosphoribosyl)-5-amino-4-imidazolecarboxamide <=> 1-(5'-Phosphoribosyl)-5-formamido-4-imidazolecarboxamide. Formate + ATP + 1-(5'-Phosphoribosyl)-5-amino-4-imidazolecarboxamide <=> ADP + Orthophosphate + 1-(5'-Phosphoribosyl)-5-formamido-4-imidazolecarboxamide (R06975, EC 6.3.4.23). Catalysed by 5-formaminoimidazole-4-carboxamide-1-(beta)-D-ribofuranosyl 5'-monophosphate synthetase: RQ359_000029, RQ359_000030.
(11) 1-(5'-Phosphoribosyl)-5-formamido-4-imidazolecarboxamide <=> IMP. Reaction R01127. No gene is listed for this step.

Histidine biosynthesis, PRPP => histidine (module M00026, partly present)
(1) 5-Phospho-alpha-D-ribose 1-diphosphate <=> 1-(5-Phospho-D-ribosyl)-ATP. 1-(5-Phospho-D-ribosyl)-ATP + Diphosphate <=> ATP + 5-Phospho-alpha-D-ribose 1-diphosphate (R01071, EC 2.4.2.17). Catalysed by ATP phosphoribosyltransferase: hisG (RQ359_000597).
(2) 1-(5-Phospho-D-ribosyl)-ATP <=> Phosphoribosyl-AMP. 1-(5-Phospho-D-ribosyl)-ATP + H2O <=> Phosphoribosyl-AMP + Diphosphate (R04035, EC 3.6.1.31). Catalysed by phosphoribosyl-ATP pyrophosphohydrolase: hisE (RQ359_000592).
(3) Phosphoribosyl-AMP <=> 5-(5-Phospho-D-ribosylaminoformimino)-1-(5-phosphoribosyl)-imidazole-4-carboxamide. Phosphoribosyl-AMP + H2O <=> 5-(5-Phospho-D-ribosylaminoformimino)-1-(5-phosphoribosyl)-imidazole-4-carboxamide (R04037, EC 3.5.4.19). Catalysed by phosphoribosyl-AMP cyclohydrolase: hisI (RQ359_000590).
(4) 5-(5-Phospho-D-ribosylaminoformimino)-1-(5-phosphoribosyl)-imidazole-4-carboxamide <=> N-(5'-Phospho-D-1'-ribulosylformimino)-5-amino-1-(5''-phospho-D-ribosyl)-4-imidazolecarboxamide (R04640, EC 5.3.1.16). Catalysed by phosphoribosylformimino-5-aminoimidazole carboxamide ribotide isomerase: hisA (RQ359_000596).
(5) N-(5'-Phospho-D-1'-ribulosylformimino)-5-amino-1-(5''-phospho-D-ribosyl)-4-imidazolecarboxamide <=> D-erythro-1-(Imidazol-4-yl)glycerol 3-phosphate. N-(5'-Phospho-D-1'-ribulosylformimino)-5-amino-1-(5''-phospho-D-ribosyl)-4-imidazolecarboxamide + L-Glutamine <=> D-erythro-1-(Imidazol-4-yl)glycerol 3-phosphate + 1-(5'-Phosphoribosyl)-5-amino-4-imidazolecarboxamide + L-Glutamate (R04558, EC 4.3.2.10). Catalysed by imidazole glycerol-phosphate synthase subunit HisF: hisF (RQ359_000594); imidazole glycerol-phosphate synthase subunit HisH: hisH (RQ359_000591).
(6) D-erythro-1-(Imidazol-4-yl)glycerol 3-phosphate <=> 3-(Imidazol-4-yl)-2-oxopropyl phosphate. Reaction R03457. No gene is listed for this step.
(7) 3-(Imidazol-4-yl)-2-oxopropyl phosphate <=> L-Histidinol phosphate. L-Histidinol phosphate + 2-Oxoglutarate <=> 3-(Imidazol-4-yl)-2-oxopropyl phosphate + L-Glutamate (R03243, EC 2.6.1.9). Catalysed by histidinol-phosphate aminotransferase: RQ359_000265, hisC (RQ359_000598).
(8) L-Histidinol phosphate <=> L-Histidinol. Reaction R03013. No gene is listed for this step.
(9) L-Histidinol <=> L-Histidinal. L-Histidinol + NAD+ <=> L-Histidinal + NADH + H+ (R03012, EC 1.1.1.23). Catalysed by histidinol dehydrogenase: hisD (RQ359_000593).
(10) L-Histidinal <=> L-Histidine. L-Histidinal + H2O + NAD+ <=> L-Histidine + NADH + H+ (R01163, EC 1.1.1.23). Catalysed by histidinol dehydrogenase: hisD.

Gluconeogenesis, oxaloacetate => fructose-6P (module M00003, partly present)
(1) Oxaloacetate <=> Phosphoenolpyruvate. Reaction R00431 or R00726 or R00341. No gene is listed for this step.
(2) Phosphoenolpyruvate <=> 2-Phospho-D-glycerate. Reaction R00658 (eno), as in step 5 of module M00002.
(3) 2-Phospho-D-glycerate <=> 3-Phospho-D-glycerate. Reaction R01518 (RQ359_001649, RQ359_000424), as in step 4 of module M00002.
(4) 3-Phospho-D-glycerate <=> 3-Phospho-D-glyceroyl phosphate. Reaction R01512 (RQ359_000847), as in step 3 of module M00002.
(5) 3-Phospho-D-glyceroyl phosphate <=> D-Glyceraldehyde 3-phosphate. Reaction R01061 (RQ359_000846), as in step 2 of module M00002. Alternatively: Reaction R01063 (RQ359_000846), as in step 2 of module M00002.
(6) D-Glyceraldehyde 3-phosphate <=> Glycerone phosphate. Reaction R01015 (tpiA), as in step 1 of module M00002.
(7) Glycerone phosphate + D-Glyceraldehyde 3-phosphate <=> D-Fructose 1,6-bisphosphate. D-Fructose 1,6-bisphosphate <=> Glycerone phosphate + D-Glyceraldehyde 3-phosphate (R01068, EC 4.1.2.13). Catalysed by fructose 1,6-bisphosphate aldolase/phosphatase: fbp (RQ359_000061); fructose-bisphosphate aldolase, class I: RQ359_002154.
(8) D-Fructose 1,6-bisphosphate <=> D-Fructose 6-phosphate. D-Fructose 1,6-bisphosphate + H2O <=> D-Fructose 6-phosphate + Orthophosphate (R00762, EC 3.1.3.11). Catalysed by fructose 1,6-bisphosphate aldolase/phosphatase: fbp.

Methionine biosynthesis, aspartate => homoserine => methionine (module M00017, partly present)
(1) L-Aspartate <=> 4-Phospho-L-aspartate. Reaction R00480 (RQ359_000787), as in step 1 of module M00018.
(2) 4-Phospho-L-aspartate <=> L-Aspartate 4-semialdehyde. Reaction R02291 (asd), as in step 2 of module M00018.
(3) L-Aspartate 4-semialdehyde <=> L-Homoserine. Reaction R01773 (RQ359_000537), as in step 3 of module M00018. Alternatively: Reaction R01775 (RQ359_000537), as in step 3 of module M00018.
(4) L-Homoserine <=> O-Succinyl-L-homoserine. Reaction R01777. No gene is listed for this step.
(5) O-Succinyl-L-homoserine <=> L-Cystathionine. O-Succinyl-L-homoserine + L-Cysteine <=> L-Cystathionine + Succinate (R03260, EC 2.5.1.48). Catalysed by cystathionine gamma-synthase: RQ359_001737.
(6) From the product of step 3: L-Homoserine <=> O-Phospho-L-homoserine. Reaction R01771 (RQ359_001736), as in step 4 of module M00018.
(7) O-Phospho-L-homoserine <=> L-Cystathionine. Reaction R13363. No gene is listed for this step.
(8) L-Cystathionine <=> L-Homocysteine. Reaction R01286. No gene is listed for this step.
(9) L-Homocysteine <=> L-Methionine. 5-Methyltetrahydropteroyltri-L-glutamate + L-Homocysteine <=> Tetrahydropteroyltri-L-glutamate + L-Methionine (R04405, EC 2.1.1.14). Catalysed by 5-methyltetrahydropteroyltriglutamate--homocysteine methyltransferase: RQ359_000433, RQ359_000434.

C5 isoprenoid biosynthesis, mevalonate pathway, archaea (module M00849, partly present)
(1) Acetyl-CoA <=> Acetoacetyl-CoA. Reaction R00238 (RQ359_000841, RQ359_001744), as in step 16 of module M00375.
(2) Acetoacetyl-CoA + Acetyl-CoA <=> (S)-3-Hydroxy-3-methylglutaryl-CoA. Reaction R01978 (RQ359_000840), as in step 2 of module M00095.
(3) (S)-3-Hydroxy-3-methylglutaryl-CoA <=> (R)-Mevalonate. Reaction R02082 (hmgA), as in step 3 of module M00095.
(4) (R)-Mevalonate <=> (R)-5-Phosphomevalonate. Reaction R02245 (mvk), as in step 4 of module M00095.
(5) (R)-5-Phosphomevalonate <=> trans-Anhydromevalonate 5-phosphate. Reaction R12894. No gene is listed for this step.
(6) trans-Anhydromevalonate 5-phosphate <=> Isopentenyl phosphate. trans-Anhydromevalonate 5-phosphate <=> Isopentenyl phosphate + CO2 (R12895, EC 4.1.1.126). Catalysed by flavin prenyltransferase: RQ359_000406.
(7) From the product of step 3: (R)-Mevalonate <=> (R)-Mevalonate 3-phosphate. Reaction R10779. No gene is listed for this step.
(8) (R)-Mevalonate 3-phosphate <=> (R)-Mevalonate 3,5-bisphosphate. Reaction R10780. No gene is listed for this step.
(9) (R)-Mevalonate 3,5-bisphosphate <=> Isopentenyl phosphate. Reaction R10781. No gene is listed for this step.
(10) Isopentenyl phosphate <=> Isopentenyl diphosphate. ATP + Isopentenyl phosphate <=> ADP + Isopentenyl diphosphate (R10093, EC 2.7.4.26). Catalysed by isopentenyl phosphate kinase: RQ359_002246.
(11) Isopentenyl diphosphate <=> Dimethylallyl diphosphate. Reaction R01123 (fni), as in step 7 of module M00095.

Siroheme biosynthesis, glutamyl-tRNA => siroheme (module M00846, partly present)
(1) L-Glutamyl-tRNA(Glu) <=> (S)-4-Amino-5-oxopentanoate. L-Glutamyl-tRNA(Glu) + NADPH + H+ <=> (S)-4-Amino-5-oxopentanoate + tRNA(Glu) + NADP+ (R04109, EC 1.2.1.70). Catalysed by glutamyl-tRNA reductase: RQ359_002345.
(2) (S)-4-Amino-5-oxopentanoate <=> 5-Aminolevulinate. 5-Aminolevulinate <=> (S)-4-Amino-5-oxopentanoate (R02272, EC 5.4.3.8). Catalysed by glutamate-1-semialdehyde 2,1-aminomutase: RQ359_001957, hemL (RQ359_002347).
(3) 5-Aminolevulinate <=> Porphobilinogen. 2 5-Aminolevulinate <=> Porphobilinogen + 2 H2O (R00036, EC 4.2.1.24). Catalysed by porphobilinogen synthase: hemB (RQ359_002346).
(4) Porphobilinogen <=> Hydroxymethylbilane. 4 Porphobilinogen + H2O <=> Hydroxymethylbilane + 4 Ammonia (R00084, EC 2.5.1.61). Catalysed by hydroxymethylbilane synthase: hemC (RQ359_002348).
(5) Hydroxymethylbilane <=> Uroporphyrinogen III. Hydroxymethylbilane <=> Uroporphyrinogen III + H2O (R03165, EC 4.2.1.75). Catalysed by uroporphyrinogen-III synthase: RQ359_002349.
(6) Uroporphyrinogen III <=> Precorrin 2. Reaction R03194 (cobA), as in step 1 of module M00924.
(7) Precorrin 2 <=> Sirohydrochlorin. Reaction R03947 (RQ359_002344), as in step 2 of module M00924.
(8) Sirohydrochlorin <=> Siroheme. Reaction R02864. No gene is listed for this step.

Pyrimidine degradation, uracil => beta-alanine, thymine => 3-aminoisobutanoate (module M00046, partly present)
(1) Uracil <=> 5,6-Dihydrouracil. 5,6-Dihydrouracil + NAD+ <=> Uracil + NADH + H+ (R00977, EC 1.3.1.1). Catalysed by dihydropyrimidine dehydrogenase (NAD+) subunit PreA: preA (RQ359_001903).
(2) 5,6-Dihydrouracil <=> 3-Ureidopropionate. 5,6-Dihydrouracil + H2O <=> 3-Ureidopropionate (R02269, EC 3.5.2.2). Catalysed by dihydropyrimidinase: RQ359_001868, RQ359_001886, hydA (RQ359_001904).
(3) 3-Ureidopropionate <=> beta-Alanine. 3-Ureidopropionate + H2O <=> beta-Alanine + CO2 + Ammonia (R00905, EC 3.5.1.6). Catalysed by beta-ureidopropionase: RQ359_001870, RQ359_001902; beta-ureidopropionase / N-carbamoyl-L-amino-acid hydrolase: RQ359_001907.
(4) New starting compound: Thymine <=> (R)-5,6-Dihydrothymine. (R)-5,6-Dihydrothymine + NAD+ <=> Thymine + NADH + H+ (R11026, EC 1.3.1.1). Catalysed by dihydropyrimidine dehydrogenase (NAD+) subunit PreA: preA.
(5) (R)-5,6-Dihydrothymine <=> (R)-3-Ureidoisobutyrate. (R)-5,6-Dihydrothymine + H2O <=> (R)-3-Ureidoisobutyrate (R03055, EC 3.5.2.2). Catalysed by dihydropyrimidinase: RQ359_001868, RQ359_001886, hydA.
(6) (R)-3-Ureidoisobutyrate <=> (R)-3-Amino-2-methylpropanoate. (R)-3-Ureidoisobutyrate + H2O <=> (R)-3-Amino-2-methylpropanoate + CO2 + Ammonia (R04666, EC 3.5.1.6). Catalysed by beta-ureidopropionase: RQ359_001870, RQ359_001902; beta-ureidopropionase / N-carbamoyl-L-amino-acid hydrolase: RQ359_001907.

Cobalamin biosynthesis, cobyrinate a,c-diamide => cobalamin (module M00122, partly present)
(1) Cob(II)yrinate a,c diamide <=> Adenosyl cobyrinate a,c diamide. 2 ATP + 2 Cob(II)yrinate a,c diamide + [Reduced NADPH---hemoprotein reductase] <=> 2 Triphosphate + 2 Adenosyl cobyrinate a,c diamide + [Oxidized NADPH---hemoprotein reductase] (R12184, EC 2.5.1.17). Catalysed by cob(I)alamin adenosyltransferase: RQ359_000601, RQ359_000673.
(2) Adenosyl cobyrinate a,c diamide <=> Adenosyl cobyrinate hexaamide. Adenosyl cobyrinate a,c diamide + 4 L-Glutamine + 4 ATP + 4 H2O <=> Adenosyl cobyrinate hexaamide + 4 L-Glutamate + 4 Orthophosphate + 4 ADP (R05225, EC 6.3.5.10). Catalysed by adenosylcobyric acid synthase: RQ359_002162.
(3) Adenosyl cobyrinate hexaamide <=> Adenosyl cobinamide. ATP + Adenosyl cobyrinate hexaamide + (R)-1-Aminopropan-2-ol <=> ADP + Orthophosphate + Adenosyl cobinamide (R07302, EC 6.3.1.10). Catalysed by adenosylcobinamide-phosphate synthase: RQ359_002164.
(4) Adenosyl cobinamide <=> Adenosyl cobinamide phosphate. Reaction R05221 or R06558. No gene is listed for this step.
- Alternative to steps 3-4: Adenosyl cobyrinate hexaamide <=> Adenosyl cobinamide phosphate. Adenosyl cobyrinate hexaamide + D-1-Aminopropan-2-ol O-phosphate + ATP <=> Adenosyl cobinamide phosphate + ADP + Orthophosphate (R06529, EC 6.3.1.10). Catalysed by adenosylcobinamide-phosphate synthase: RQ359_002164.
(5) Adenosyl cobinamide phosphate <=> Adenosine-GDP-cobinamide. Adenosyl cobinamide phosphate + GTP <=> Adenosine-GDP-cobinamide + Diphosphate (R05222, EC 2.7.7.62). Catalysed by adenosylcobinamide-phosphate guanylyltransferase: RQ359_002227.
(6) New starting compound: Dimethylbenzimidazole <=> N1-(5-Phospho-alpha-D-ribosyl)-5,6-dimethylbenzimidazole. Reaction R04148. No gene is listed for this step.
(7) N1-(5-Phospho-alpha-D-ribosyl)-5,6-dimethylbenzimidazole <=> alpha-Ribazole. Reaction R04594. No gene is listed for this step.
(8) Adenosine-GDP-cobinamide + alpha-Ribazole <=> Cobamide coenzyme. Cobamide coenzyme + GMP <=> Adenosine-GDP-cobinamide + alpha-Ribazole (R05223, EC 2.7.8.26). Catalysed by adenosylcobinamide-GDP ribazoletransferase: cobS (RQ359_002163).

Coenzyme A biosynthesis, archaea, 2-oxoisovalerate => 4-phosphopantoate => CoA (module M00914, partly present)
(1) 3-Methyl-2-oxobutanoic acid <=> 2-Dehydropantoate. 5,10-Methylenetetrahydrofolate + 3-Methyl-2-oxobutanoic acid + H2O <=> Tetrahydrofolate + 2-Dehydropantoate (R01226, EC 2.1.2.11). Catalysed by 3-methyl-2-oxobutanoate hydroxymethyltransferase: panB (RQ359_001763).
(2) 2-Dehydropantoate <=> (R)-Pantoate. Reaction R02472. No gene is listed for this step.
(3) (R)-Pantoate <=> (R)-4-Phosphopantoate. ATP + (R)-Pantoate <=> ADP + (R)-4-Phosphopantoate (R09378, EC 2.7.1.169). Catalysed by pantoate kinase: RQ359_001761.
(4) (R)-4-Phosphopantoate <=> D-4'-Phosphopantothenate. ATP + (R)-4-Phosphopantoate + beta-Alanine <=> AMP + Diphosphate + D-4'-Phosphopantothenate (R09379, EC 6.3.2.36). Catalysed by 4-phosphopantoate---beta-alanine ligase: RQ359_001762.
(5) D-4'-Phosphopantothenate <=> (R)-4'-Phosphopantothenoyl-L-cysteine. CTP + D-4'-Phosphopantothenate + L-Cysteine <=> CMP + Diphosphate + (R)-4'-Phosphopantothenoyl-L-cysteine (R04231, EC 6.3.2.5). Catalysed by phosphopantothenoylcysteine decarboxylase / phosphopantothenate---cysteine ligase: coaBC (RQ359_002372).
(6) (R)-4'-Phosphopantothenoyl-L-cysteine <=> Pantetheine 4'-phosphate. (R)-4'-Phosphopantothenoyl-L-cysteine <=> Pantetheine 4'-phosphate + CO2 (R03269, EC 4.1.1.36). Catalysed by phosphopantothenoylcysteine decarboxylase / phosphopantothenate---cysteine ligase: coaBC.
(7) Pantetheine 4'-phosphate <=> Dephospho-CoA. Reaction R03035. No gene is listed for this step.
(8) Dephospho-CoA <=> CoA. GTP + Dephospho-CoA <=> GDP + CoA (R12608, EC 2.7.1.237). Catalysed by GTP-dependent dephospho-CoA kinase: RQ359_000425.

Cobalamin biosynthesis, aerobic, uroporphyrinogen III => precorrin 2 => cobyrinate a,c-diamide (module M00925, partly present)
(1) Uroporphyrinogen III <=> Precorrin 2. Reaction R03194 (cobA), as in step 1 of module M00924.
(2) Precorrin 2 <=> Precorrin 3A. S-Adenosyl-L-methionine + Precorrin 2 <=> S-Adenosyl-L-homocysteine + Precorrin 3A + H+ (R03948, EC 2.1.1.130). Catalysed by precorrin-2/cobalt-factor-2 C20-methyltransferase: RQ359_000314.
(3) Precorrin 3A <=> Precorrin 3B. Reaction R05217. No gene is listed for this step.
(4) Precorrin 3B <=> Precorrin 4. S-Adenosyl-L-methionine + Precorrin 3B <=> S-Adenosyl-L-homocysteine + Precorrin 4 (R05180, EC 2.1.1.131). Catalysed by precorrin-3B C17-methyltransferase / cobalt-factor III methyltransferase: RQ359_000317.
(5) Precorrin 4 <=> Precorrin 5. S-Adenosyl-L-methionine + Precorrin 4 <=> S-Adenosyl-L-homocysteine + Precorrin 5 (R05181, EC 2.1.1.133). Catalysed by precorrin-4/cobalt-precorrin-4 C11-methyltransferase: cobM.
(6) Precorrin 5 <=> Precorrin 6X. Reaction R05219. No gene is listed for this step.
(7) Precorrin 6X <=> Precorrin 6Y. Reaction R05150. No gene is listed for this step.
(8) Precorrin 6Y <=> Precorrin 8X. Reaction R05149. No gene is listed for this step.
(9) Precorrin 8X <=> Hydrogenobyrinate (R05177, EC 5.4.99.61). Catalysed by precorrin-8X/cobalt-precorrin-8 methylmutase: RQ359_000318.
(10) Hydrogenobyrinate <=> Hydrogenobyrinate a,c diamide. Hydrogenobyrinate + 2 L-Glutamine + 2 ATP + 2 H2O <=> Hydrogenobyrinate a,c diamide + 2 Orthophosphate + 2 L-Glutamate + 2 ADP (R05224, EC 6.3.5.9). Catalysed by cobyrinic acid a,c-diamide synthase: RQ359_000436.
(11) Hydrogenobyrinate a,c diamide <=> Cob(II)yrinate a,c diamide. Reaction R05227. No gene is listed for this step.

PreQ1 biosynthesis, GTP => 7-Aminomethyl-7-deazaguanine (module M00988, partly present)
(1) GTP <=> Formamidopyrimidine nucleoside triphosphate. GTP + H2O <=> Formamidopyrimidine nucleoside triphosphate (R00428, EC 3.5.4.16). Catalysed by GTP cyclohydrolase IA: folE (RQ359_000686).
(2) Formamidopyrimidine nucleoside triphosphate <=> 2,5-Diaminopyrimidine nucleoside triphosphate. Formamidopyrimidine nucleoside triphosphate + H2O <=> 2,5-Diaminopyrimidine nucleoside triphosphate + Formate (R05046, EC 3.5.4.16). Catalysed by GTP cyclohydrolase IA: folE.
(3) 2,5-Diaminopyrimidine nucleoside triphosphate <=> 2,5-Diamino-6-(5'-triphosphoryl-3',4'-trihydroxy-2'-oxopentyl)-amino-4-oxopyrimidine (R05048, EC 3.5.4.16). Catalysed by GTP cyclohydrolase IA: folE.
(4) 2,5-Diamino-6-(5'-triphosphoryl-3',4'-trihydroxy-2'-oxopentyl)-amino-4-oxopyrimidine <=> 7,8-Dihydroneopterin 3'-triphosphate. 7,8-Dihydroneopterin 3'-triphosphate + H2O <=> 2,5-Diamino-6-(5'-triphosphoryl-3',4'-trihydroxy-2'-oxopentyl)-amino-4-oxopyrimidine (R04639, EC 3.5.4.16). Catalysed by GTP cyclohydrolase IA: folE.
(5) 7,8-Dihydroneopterin 3'-triphosphate <=> 6-Carboxy-5,6,7,8-tetrahydropterin. Reaction R09959. No gene is listed for this step.
(6) 6-Carboxy-5,6,7,8-tetrahydropterin <=> 7-Carboxy-7-carbaguanine. 6-Carboxy-5,6,7,8-tetrahydropterin <=> 7-Carboxy-7-carbaguanine + Ammonia (R10002, EC 4.3.99.3). Catalysed by 7-carboxy-7-deazaguanine synthase: RQ359_000566.
(7) 7-Carboxy-7-carbaguanine <=> 7-Cyano-7-carbaguanine. 2 ATP + Ammonia + 7-Carboxy-7-carbaguanine <=> 2 AMP + 2 Diphosphate + 7-Cyano-7-carbaguanine (R09978, EC 6.3.4.20). Catalysed by 7-cyano-7-deazaguanine synthase: RQ359_000246, RQ359_001029, RQ359_002197.
(8) 7-Cyano-7-carbaguanine <=> 7-Aminomethyl-7-carbaguanine. Reaction R07605. No gene is listed for this step.
